Phenylpropanoid biosynthesis in Helicobacter pylori GAM114Ai
Subsystem of AGORA2 Helicobacter pylori GAM114Ai, a genome-scale metabolic model of Helicobacter pylori GAM114Ai, version 2.01. It holds 4 reactions and 2 genes.
Reactions are grouped by the subsystem they have in other AGORA2 strains.

1. Coniferyl aldehyde:NADP oxidoreductase (CALDHOR)
   Coniferaldehyde + H2O + NADP+ <=> Ferulate + 2 H+ + NADPH  (cytoplasm)
   Genes: WP_001931769.1 or HMPREF1396_RS10055

2. Coniferyl aldehyde:NAD oxidoreductase (CALDOR)
   Coniferaldehyde + H2O + NAD+ <=> Ferulate + 2 H+ + NADH  (cytoplasm)
   Genes: WP_001931769.1 or HMPREF1396_RS10055

3. sinapoyl aldehyde:NADP oxidoreductase (SALDOR)
   H2O + NADP+ + Sinapaldehyde <=> 2 H+ + NADPH + Sinapate  (cytoplasm)
   Genes: WP_001931769.1 or HMPREF1396_RS10055

4. sinapoyl aldehyde:NAD oxidoreductase (SPLALDOR)
   H2O + NAD+ + Sinapaldehyde <=> 2 H+ + NADH + Sinapate  (cytoplasm)
   Genes: HMPREF1396_RS10055 or WP_001931769.1